60920.0 (lanl/friendlyNets): Galactose metabolism
Organism: Sanguibacter keddieii
13 reactions and 18 genes.
The model file names no subsystems; reactions are grouped by the subsystem or pathway that their identifiers have in BiGG, VMH, KEGG or MetaCyc, so a group may be only a fragment of its pathway.

reaction | equation | compartment | EC | gene rule | PMID
ATP:D-tagatose-6-phosphate 1-phosphotransferase | D-Tagatose 6-phosphate + ATP => D-Tagatose 1,6-biphosphate + ADP + H+ | cytosol | 2.7.1.11, 2.7.1.144, 2.7.1.56 | ACZ20166.1 or ACZ21944.1 | -
D-tagatose 1,6-bisphosphate D-glyceraldehyde-3-phosphate-lyase (glycerone-phosphate-forming) | D-Tagatose 1,6-biphosphate <=> Glycerone-phosphate + Glyceraldehyde3-phosphate | cytosol | 4.1.2.40 | ACZ20165.1 | -
UDPglucose 4-epimerase | UDP-glucose <=> UDP-galactose | cytosol | 5.1.3.2 | ACZ21643.1 or ACZ21537.1 or ACZ23293.1 or ACZ23575.1 | -
UDP-D-galactopyranose furanomutase | UDP-galactose <=> UDP-D-galacto-1,4-furanose | cytosol | 5.4.99.9 | ACZ20837.1 | -
UDPglucose:alpha-D-galactose-1-phosphate uridylyltransferase | UDP-glucose + D-Galactose 1-phosphate <=> UDP-galactose + Glucose-1-phosphate | cytosol | 2.7.7.12 | ACZ23184.1 | -
Protein-N(pai)-phosphohistidine:sugar N(pai)-phosphotransferase | Dulcose + Protein N-pros-phosphohistidine <=> Protein histidine + Galactitol 1-phosphate | cytosol | 2.7.1.69 | ACZ22373.1 | -
N-Acetyl-D-galactosamine 6-phosphate amidohydrolase | N-Acetyl-D-galactosamine 6-phosphate + H2O <=> D-Galactosamine 6-phosphate + Acetate | cytosol | 3.5.1.25 | ACZ20037.1 or ACZ20164.1 or ACZ20063.1 | -
a-galactosidase (stachyose) | Stachyose + H2O => Galactose + Melitose | cytosol | 3.2.1.22 | ACZ20248.1 or ACZ23052.1 or ACZ23185.1 or ACZ20156.1 | -
melibiose galactohydrolase | Melibiose + H2O <=> D-Glucose + Galactose | cytosol | 3.2.1.22 | ACZ20248.1 or ACZ23052.1 or ACZ23185.1 or ACZ20156.1 | -
ATP:D-galactose 1-phosphotransferase | ATP + Galactose => ADP + H+ + D-Galactose 1-phosphate | cytosol | 2.7.1.6 | ACZ23183.1 | -
UTP:alpha-D-galactose-1-phosphate uridylyltransferase | D-Galactose 1-phosphate + UTP => PPi + UDP-galactose | cytosol | 2.7.7.10 | ACZ23184.1 | -
Raffinose galactohydrolase | Melitose + H2O => Sucrose + Galactose | cytosol | 3.2.1.22 | ACZ20248.1 or ACZ23052.1 or ACZ23185.1 or ACZ20156.1 | -
rxn03838 | Manninotriose + H2O => Galactose + Melibiose | cytosol | 3.2.1.22 | ACZ20248.1 or ACZ23052.1 or ACZ23185.1 or ACZ20156.1 | -